One subsystem of AGORA2 Streptococcus mutans N29, a genome-scale metabolic model of Streptococcus mutans N29, version 2.01: 14 reactions and 14 genes.

1. 5-Hydroxy-L-Tryptophan Decarboxy-Lyase, EC 4.1.1.28
   5-hydroxy-L-tryptophan + H+ -> CO2 + Serotonin  (cytosol)
   Genes: SMU56_RS04860 or WP_002281351.1

2. 5-Hydroxykynurenamine Decarboxy-Lyase, EC 4.1.1.28
   5-hydroxykynurenine + H+ -> 5-Hydroxykynurenamine + CO2  (cytosol)
   Genes: WP_002281351.1 or SMU56_RS04860

3. Acetyl Coenzyme A C-Acetyltransferase, EC 2.3.1.9
   2 Acetyl-CoA <-> Acetoacetyl-CoA + CoA  (cytosol)

4. anthranilate synthase, EC 4.1.3.27
   chorismate + L-glutamine -> anthranilate + L-glutamate + H+ + Pyruvate  (cytosol)
   Genes: 857138.3.624_1.peg

5. anthranilate phosphoribosyltransferase, EC 2.4.2.18
   anthranilate + 5-Phospho-alpha-D-ribose 1-diphosphate -> Diphosphate + N-(5-Phospho-D-ribosyl)anthranilate  (cytosol)
   Genes: 857138.3.626_5.peg

6. phosphoribosylanthranilate isomerase, EC 5.3.1.24
   N-(5-Phospho-D-ribosyl)anthranilate <-> 1-(2-Carboxyphenylamino)-1-deoxy-D-ribulose 5-phosphate  (cytosol)
   Genes: 857138.3.628_6.peg

7. indole-3-glycerol-phosphate synthase, EC 4.1.1.48
   1-(2-Carboxyphenylamino)-1-deoxy-D-ribulose 5-phosphate + H+ -> C-(3-Indolyl)-glycerol 3-phosphate + CO2 + H2O  (cytosol)
   Genes: 857138.3.627_9.peg

8. tryptophan synthase (indoleglycerol phosphate), EC 4.2.1.20
   C-(3-Indolyl)-glycerol 3-phosphate + L-serine -> Glyceraldehyde 3-phosphate + H2O + L-tryptophan  (cytosol)
   Genes: 857138.3.629_11.peg or 857138.3.630_10.peg

9. (1S,2R)-1-C-(indol-3-yl)glycerol 3-phosphate, EC 4.2.1.20
   C-(3-Indolyl)-glycerol 3-phosphate <-> Glyceraldehyde 3-phosphate + Indole  (cytosol)
   Genes: SMU56_RS06270 and SMU56_RS06265

10. tryptophan synthase (indole), EC 4.2.1.122, 4.2.1.20
   Indole + L-serine -> H2O + L-tryptophan  (cytosol)
   Genes: SMU56_RS06265 and SMU56_RS06270

11. L-Tryptophan Decarboxy-Lyase, EC 4.1.1.28
   H+ + L-tryptophan -> CO2 + Tryptamine  (cytosol)
   Genes: SMU56_RS04860 or WP_002281351.1

12. anthranilate synthase 2, EC 4.1.3.27
   chorismate + Ammonium -> anthranilate + H2O + H+ + Pyruvate  (cytosol)
   Genes: SMU56_RS06295 and SMU56_RS06290

13. 5-(2-Formylethyl)-4,6-dihydroxypicolinate: NADP+ Oxidoreductase
   5-(beta-Formylethyl)-4,6-dihydroxypicolinate + H2O + NADP+ <-> 5-(beta-Carboxyethyl)-4,6-dihydroxypicolinate + 2 H+ + NADPH  (cytosol)
   Genes: WP_002264294.1 or SMU56_RS07750

14. 5-(2-Formylethyl)-4,6-dihydroxypicolinate: NAD+ Oxidoreductase
   5-(beta-Formylethyl)-4,6-dihydroxypicolinate + H2O + NAD+ <-> 5-(beta-Carboxyethyl)-4,6-dihydroxypicolinate + 2 H+ + NADH  (cytosol)
   Genes: WP_002264294.1 or SMU56_RS07750

Subsystem: Tryptophan metabolism